Paenibacillus_polymyxa_IIF5SW_B3 (RamanLab/Metabolic-Modelling-of-the-ISS-Microbiome): Glyoxylate and dicarboxylate metabolism
Organism: Paenibacillus polymyxa
6 reactions and 7 genes.
The model file names no subsystems; reactions are grouped by the subsystem or pathway that their identifiers have in BiGG, VMH, KEGG or MetaCyc, so a group may be only a fragment of its pathway.

1. (R)-Glycerate:NAD+ oxidoreductase, EC 1.1.1.60
   NAD + Glycerate <=> NADH + H+ + Tartronate semialdehyde  (cytosol)
   Genes: HUN97_04070
   Rhea 18848; KEGG R01745; MetaNetX MNXR141901, MNXR100682

2. (R)-Glycerate:NADP+ oxidoreductase, EC 1.1.1.60
   NADP + Glycerate <=> NADPH + H+ + Tartronate semialdehyde  (cytosol)
   Genes: HUN97_04070
   Rhea 18844; KEGG R01747; MetaNetX MNXR141902, MNXR107151

3. 4-hydroxy-2-oxoglutarate glyoxylate-lyase (pyruvate-forming), EC 4.1.3.42, 4.1.3.16
   4-Hydroxy-2-oxoglutarate <=> Pyruvate + Glyoxalate  (cytosol)
   Genes: HUN97_15640
   Rhea 18172; KEGG R00470; MetaNetX MNXR97219

4. aldehyde dehydrogenase (glyoxylate, NAD)
   H2O + NAD + Glyoxalate <=> NADH + 2 H+ + Oxalate  (cytosol)
   Genes: HUN97_08305 and HUN97_06320 and HUN97_21985
   MetaNetX MNXR100304

5. 10-Formyltetrahydrofolate amidohydrolase, EC 3.5.1.10
   H2O + 10-Formyltetrahydrofolate => Formate + H+ + Tetrahydrofolate  (cytosol)
   Genes: HUN97_04085
   Rhea 19834, 19836; KEGG R00944; MetaNetX MNXR139017

6. 2-Phosphoglycolate phosphohydrolase, EC 3.1.3.18
   H2O + 2-Phosphoglycolate => Phosphate + Glycolate  (cytosol)
   Genes: HUN97_02735
   Rhea 14370, 14372; KEGG R01334; MetaNetX MNXR102543